Cardiolipin Biosynthesis CL(18:0/18:1(11Z)/18:1(11Z)/18:0) (SMP0093582, PW094603)

Organism: Rattus norvegicus
Category: Metabolic

Description
Cardiolipin (CL) is an important component of the inner mitochondrial membrane where it constitutes about 20% of the total lipid composition. It is essential for the optimal function of numerous enzymes that are involved in mitochondrial energy metabolism (Wikipedia). Cardiolipin biosynthesis occurs mainly in the mitochondria, but there also exists an alternative synthesis route for CDP-diacylglycerol that takes place in the endoplasmic reticulum. This second route may supplement this pathway. All membrane-localized enzymes are coloured dark green in the image. First, dihydroxyacetone phosphate (or glycerone phosphate) from glycolysis is used by the cytosolic enzyme glycerol-3-phosphate dehydrogenase [NAD(+)] to synthesize sn-glycerol 3-phosphate. Second, the mitochondrial outer membrane enzyme glycerol-3-phosphate acyltransferase esterifies an acyl-group to the sn-1 position of sn-glycerol 3-phosphate to form 1-acyl-sn-glycerol 3-phosphate (lysophosphatidic acid or LPA). Third, the enzyme 1-acyl-sn-glycerol-3-phosphate acyltransferase converts LPA into phosphatidic acid (PA or 1,2-diacyl-sn-glycerol 3-phosphate) by esterifying an acyl-group to the sn-2 position of the glycerol backbone. PA is then transferred to the inner mitochondrial membrane to continue cardiolipin synthesis. Fourth, magnesium-dependent phosphatidate cytidylyltransferase catalyzes the conversion of PA into CDP-diacylglycerol. Fifth, CDP-diacylglycerol--glycerol-3-phosphate 3-phosphatidyltransferase synthesizes phosphatidylglycerophosphate (PGP). Sixth, phosphatidylglycerophosphatase and protein-tyrosine phosphatase dephosphorylates PGP to form phosphatidylglycerol (PG). Last, cardiolipin synthase catalyzes the synthesis of cardiolipin by transferring a phosphatidyl group from a second CDP-diacylglycerol to PG. It requires a divalent metal cation cofactor.

Reactions and transport
1. NADH + Dihydroxyacetone phosphate + Hydrogen Ion => NAD + Glycerol 3-phosphate; catalysed by Glycerol-3-phosphate dehydrogenase [NAD(+)], cytoplasmic (Gpd1l)
2. Stearoyl-CoA + Glycerol 3-phosphate => Coenzyme A + LPA(18:0/0:0); catalysed by Glycerol-3-phosphate acyltransferase 2, mitochondrial (Gpat2)
3. LPA(18:0/0:0) + cis-Vaccenoyl-CoA => Coenzyme A + PA(18:0/18:1(11Z)); catalysed by 1-acylglycerol-3-phosphate O-acyltransferase 1
4. Transport: PA(18:0/18:1(11Z)) [Mitochondrial Outer Membrane] => PA(18:0/18:1(11Z)) [Mitochondrial Inner Membrane]
5. Cytidine triphosphate + PA(18:0/18:1(11Z)) => CDP-DG(18:0/18:1(11Z)) + Pyrophosphate; catalysed by Phosphatidate cytidylyltransferase (Cds2); EC 2.7.7.41
6. CDP-DG(18:0/18:1(11Z)) + Glycerol 3-phosphate => Cytidine monophosphate + PGP(18:0/18:1(11Z)); catalysed by CDP-diacylglycerol--glycerol-3-phosphate 3-phosphatidyltransferase (Pgs1); EC 2.7.8.5
7. Water + PGP(18:0/18:1(11Z)) => PG(18:0/18:1(11Z)) + Phosphate; catalysed by Phosphatidylglycerophosphatase and protein-tyrosine phosphatase 1 (Ptpmt1)
8. PG(18:0/18:1(11Z)) + CDP-DG(18:1(11Z)/18:0) => Cytidine monophosphate + CL(18:0/18:1(11Z)/18:1(11Z)/18:0); catalysed by Cardiolipin synthase (CMP-forming) (Crls1)

Linked pathways
Glycolysis via Dihydroxyacetone phosphate

Proteins
Phosphatidate cytidylyltransferase (Cds2, G3V8W2); Phosphatidylglycerophosphatase and protein-tyrosine phosphatase 1 (Ptpmt1, G3V7B6); CDP-diacylglycerol--glycerol-3-phosphate 3-phosphatidyltransferase (Pgs1, D4A5W8); Cardiolipin synthase (CMP-forming) (Crls1, Q5U2V5); Glycerol-3-phosphate dehydrogenase [NAD(+)] (Gpd1l, D3ZAP9); Glycerol-3-phosphate acyltransferase 2, mitochondrial (Gpat2, D3ZI76); 1-acylglycerol-3-phosphate O-acyltransferase 1

Metabolites
CDP-DG(18:0/18:1(11Z)); CDP-DG(18:1(11Z)/18:0); CL(18:0/18:1(11Z)/18:1(11Z)/18:0); Coenzyme A; Cytidine monophosphate; Cytidine triphosphate; Dihydroxyacetone phosphate; Glycerol 3-phosphate; Hydrogen Ion; LPA(18:0/0:0); NAD; NADH; PA(18:0/18:1(11Z)); PG(18:0/18:1(11Z)); PGP(18:0/18:1(11Z)); Phosphate; Pyrophosphate; Stearoyl-CoA; Water; cis-Vaccenoyl-CoA